# De Novo Triacylglycerol Biosynthesis TG(24:1(15Z)/20:1(11Z)/22:4(7Z,10Z,13Z,16Z)) (SMP0023925, PW024800)

Organism: Homo sapiens
Category: Metabolic

## Description
A triglyceride (TG, triacylglycerol, TAG, or triacylglyceride) is an ester derived from glycerol and three fatty acids. Triglycerides are the main constituents of body fat in humans and other animals, as well as vegetable fat. They are also present in the blood to enable the bidirectional transference of adipose fat and blood glucose from the liver, and are a major component of human skin oils. (Wikipedia) De novo biosynthesis of triglycerides is also known as the phosphatidic acid pathway, and it is mainly associated with the liver and adipose tissue. All membrane-localized enzymes are coloured dark green in the image. First, dihydroxyacetone phosphate (or glycerone phosphate) from glycolysis is used by the cytosolic enzyme glycerol-3-phosphate dehydrogenase [NAD(+)] to synthesize sn-glycerol 3-phosphate. Second, the mitochondrial outer membrane enzyme glycerol-3-phosphate acyltransferase esterifies an acyl-group to the sn-1 position of sn-glycerol 3-phosphate to form 1-acyl-sn-glycerol 3-phosphate (lysophosphatidic acid or LPA). The next three steps are localized to the endoplasmic reticulum membrane. The enzyme 1-acyl-sn-glycerol-3-phosphate acyltransferase converts LPA into phosphatidic acid (1,2-diacyl-sn-glycerol 3-phosphate) by esterifying an acyl-group to the sn-2 position of the glycerol backbone. Next, magnesium-dependent phosphatidate phosphatase catalyzes the conversion of phosphatidic acid into diacylglycerol. Last, the enzyme diacylglycerol O-acyltransferase synthesizes triacylglycerol from diacylglycerol and a fatty acyl-CoA.

## Reactions and transport
1. NADH + Dihydroxyacetone phosphate + Hydrogen Ion => NAD + Glycerol 3-phosphate; catalysed by Glycerol-3-phosphate dehydrogenase [NAD(+)], cytoplasmic (GPD1)
2. Nervonoyl-CoA + Glycerol 3-phosphate => Coenzyme A + LPA(24:1(15Z)/0:0); catalysed by Glycerol-3-phosphate acyltransferase 1, mitochondrial (GPAM)
3. Gondoyl-CoA + LPA(24:1(15Z)/0:0) => Coenzyme A + PA(24:1(15Z)/20:1(11Z)); catalysed by 1-acyl-sn-glycerol-3-phosphate acyltransferase alpha (AGPAT1)
4. Water + PA(24:1(15Z)/20:1(11Z)) => DG(24:1(15Z)/20:1(11Z)/0:0) + Phosphate; catalysed by Phosphatidate phosphatase LPIN1 (LPIN1)
5. DG(24:1(15Z)/20:1(11Z)/0:0) + Adrenoyl-CoA => Coenzyme A + TG(24:1(15Z)/20:1(11Z)/22:4(7Z,10Z,13Z,16Z)); catalysed by Diacylglycerol O-acyltransferase 1 (DGAT1)

## Linked pathways
Glycolysis via Dihydroxyacetone phosphate

## Proteins
Glycerol-3-phosphate acyltransferase 1, mitochondrial (GPAM, Q9HCL2); Glycerol-3-phosphate dehydrogenase [NAD(+)], cytoplasmic (GPD1, P21695); 1-acyl-sn-glycerol-3-phosphate acyltransferase alpha (AGPAT1, Q99943); Diacylglycerol O-acyltransferase 1 (DGAT1, O75907); Phosphatidate phosphatase LPIN1 (LPIN1, Q14693)

## Metabolites
Adrenoyl-CoA; Coenzyme A; DG(24:1(15Z)/20:1(11Z)/0:0); Dihydroxyacetone phosphate; Glycerol 3-phosphate; Gondoyl-CoA; Hydrogen Ion; LPA(24:1(15Z)/0:0); NAD; NADH; Nervonoyl-CoA; PA(24:1(15Z)/20:1(11Z)); Phosphate; TG(24:1(15Z)/20:1(11Z)/22:4(7Z,10Z,13Z,16Z)); Water

## References
PMID 18238778, PMID 21873652, PMID 16214399, PMID 8944226, PMID 24549054, PMID 7772607, PMID 14702039, PMID 17974005